A KEGG organism pathway
Organism: Chloroflexus aggregans (Prokaryotes > Bacteria > Chloroflexota > Chloroflexus) (part 5 of 7)
Genes are placed on KEGG's reference pathway by orthology. The organism may not use every step.

## Further reactions
* (R)-(Homo)3-citrate <=> (-)-threo-Iso(homo)3-citrate (R10394, EC 4.2.1.114). Catalysed by methanogen homoaconitase large subunit: Cagg_3602; methanogen homoaconitase small subunit: Cagg_3601.
* 7,8-Dihydroneopterin <=> 6-(Hydroxymethyl)-7,8-dihydropterin. 7,8-Dihydroneopterin <=> Glycolaldehyde + 6-(Hydroxymethyl)-7,8-dihydropterin (R03504, EC 4.1.2.25). Catalysed by 7,8-dihydroneopterin aldolase/epimerase/oxygenase: Cagg_1230.
* Dihydropteroate <=> Dihydrofolate. ATP + Dihydropteroate + L-Glutamate <=> ADP + Orthophosphate + Dihydrofolate (R02237, EC 6.3.2.12, 6.3.2.17). Catalysed by dihydrofolate synthase / folylpolyglutamate synthase: Cagg_3099.
* 5'-Methylthioadenosine <=> S-Methyl-5-thio-D-ribose 1-phosphate. 5'-Methylthioadenosine + Orthophosphate <=> Adenine + S-Methyl-5-thio-D-ribose 1-phosphate (R01402, EC 2.4.2.28). Catalysed by 5'-methylthioadenosine phosphorylase: Cagg_0365.
* S-Methyl-5-thio-D-ribose 1-phosphate <=> S-Methyl-5-thio-D-ribulose 1-phosphate (R04420, EC 5.3.1.23). Catalysed by methylthioribose-1-phosphate isomerase: Cagg_3560.
* Phytyl diphosphate + Homogentisate <=> 2-Methyl-6-phytylquinol. Phytyl diphosphate + Homogentisate <=> 2-Methyl-6-phytylquinol + Diphosphate + CO2 (R07500, EC 2.5.1.115). Catalysed by homogentisate phytyltransferase / homogentisate geranylgeranyltransferase: Cagg_0386.
* Geranylgeranyl diphosphate + Homogentisate <=> 6-Geranylgeranyl-2-methylbenzene-1,4-diol. Geranylgeranyl diphosphate + Homogentisate <=> Diphosphate + 6-Geranylgeranyl-2-methylbenzene-1,4-diol + CO2 (R10708, EC 2.5.1.116). Catalysed by homogentisate phytyltransferase / homogentisate geranylgeranyltransferase: Cagg_0386.
* Isopentenyl phosphate <=> Isopentenyl diphosphate. ATP + Isopentenyl phosphate <=> ADP + Isopentenyl diphosphate (R10093, EC 2.7.4.26). Catalysed by isopentenyl phosphate kinase: Cagg_3216.
* 5-Aminopentanoate <=> 5-Oxopentanoate. 5-Aminopentanoate + 2-Oxoglutarate <=> 5-Oxopentanoate + L-Glutamate (R02274, EC 2.6.1.48). Catalysed by 4-aminobutyrate aminotransferase / (S)-3-amino-2-methylpropionate transaminase / 5-aminovalerate transaminase: Cagg_0562.
* 5-Oxopentanoate <=> Glutarate. 5-Oxopentanoate + NAD+ + H2O <=> Glutarate + NADH + H+ (R02401, EC 1.2.1.20). Catalysed by succinate-semialdehyde dehydrogenase / glutarate-semialdehyde dehydrogenase: Cagg_2534.
* Glutaryl-CoA <=> Crotonoyl-CoA. Glutaryl-CoA + Electron-transferring flavoprotein <=> Crotonoyl-CoA + Reduced electron-transferring flavoprotein + CO2 (R02488, EC 1.3.8.6). Catalysed by glutaryl-CoA dehydrogenase: Cagg_0098.
* 2-Phosphoglycolate <=> Glycolate. 2-Phosphoglycolate + H2O <=> Glycolate + Orthophosphate (R01334, EC 3.1.3.18). Catalysed by phosphoglycolate phosphatase: Cagg_0760.
* Glycolate + Oxygen <=> Glyoxylate + Hydrogen peroxide (R00475, EC 1.1.3.15). Catalysed by glycolate dehydrogenase FAD-linked subunit: Cagg_1531, Cagg_1893; glycolate dehydrogenase FAD-binding subunit: Cagg_1530, Cagg_1892; glycolate dehydrogenase iron-sulfur subunit: Cagg_1528.
* Uridine <=> alpha-D-Ribose 1-phosphate. Uridine + Orthophosphate <=> Uracil + alpha-D-Ribose 1-phosphate (R01876, EC 2.4.2.2). Catalysed by pyrimidine-nucleoside phosphorylase: Cagg_3238.
* D-Ribulose 1-phosphate <=> Glycerone phosphate. D-Ribulose 1-phosphate <=> Glycerone phosphate + Glycolaldehyde (R12696, EC 4.1.2.17). Catalysed by L-fuculose-phosphate aldolase: Cagg_3402.
* 4-Amino-5-hydroxymethyl-2-methylpyrimidine diphosphate + 2-(2-Carboxy-4-methylthiazol-5-yl)ethyl phosphate <=> Thiamin monophosphate. 4-Amino-5-hydroxymethyl-2-methylpyrimidine diphosphate + 2-(2-Carboxy-4-methylthiazol-5-yl)ethyl phosphate <=> Thiamin monophosphate + Diphosphate + CO2 (R10712, EC 2.5.1.3). Catalysed by thiamine-phosphate pyrophosphorylase: Cagg_3166.
* 2-Methoxy-6-all-trans-polyprenyl-1,4-benzoquinol <=> 5-Methoxy-2-methyl-3-(all-trans-polyprenyl)benzene-1,4-diol. S-Adenosyl-L-methionine + 2-Methoxy-6-all-trans-polyprenyl-1,4-benzoquinol <=> S-Adenosyl-L-homocysteine + 5-Methoxy-2-methyl-3-(all-trans-polyprenyl)benzene-1,4-diol (R09737, EC 2.1.1.201). Catalysed by demethylmenaquinone methyltransferase / 2-methoxy-6-polyprenyl-1,4-benzoquinol methylase: Cagg_0166.
* trans-Cinnamate <=> cis-3-(3-Carboxyethenyl)-3,5-cyclohexadiene-1,2-diol. trans-Cinnamate + Oxygen + NADH + H+ <=> cis-3-(3-Carboxyethenyl)-3,5-cyclohexadiene-1,2-diol + NAD+ (R06783, EC 1.14.12.19). Catalysed by 3-phenylpropionate/trans-cinnamate dioxygenase ferredoxin component: Cagg_0955.
* 2-(1,2-Epoxy-1,2-dihydrophenyl)acetyl-CoA <=> 2-Oxepin-2(3H)-ylideneacetyl-CoA (R09837, EC 5.3.3.18). Catalysed by 2-(1,2-epoxy-1,2-dihydrophenyl)acetyl-CoA isomerase: Cagg_0371.
* 3-Oxo-5,6-dehydrosuberyl-CoA <=> 5-Carboxy-2-pentenoyl-CoA. 3-Oxo-5,6-dehydrosuberyl-CoA + CoA <=> 5-Carboxy-2-pentenoyl-CoA + Acetyl-CoA (R09839, EC 2.3.1.223). Catalysed by 2-(1,2-epoxy-1,2-dihydrophenyl)acetyl-CoA isomerase: Cagg_0371.
* 5-Carboxy-2-pentenoyl-CoA <=> (3S)-3-Hydroxyadipyl-CoA. 5-Carboxy-2-pentenoyl-CoA + H2O <=> (3S)-3-Hydroxyadipyl-CoA (R06942, EC 4.2.1.17). Catalysed by enoyl-CoA hydratase: Cagg_1174.
* 3-Oxoadipyl-CoA <=> Succinyl-CoA. Succinyl-CoA + Acetyl-CoA <=> CoA + 3-Oxoadipyl-CoA (R00829, EC 2.3.1.16). Catalysed by acetyl-CoA acyltransferase: Cagg_0348.
* Coproporphyrinogen III <=> Coproporphyrin III. Coproporphyrinogen III + 3 Oxygen <=> Coproporphyrin III + 3 Hydrogen peroxide (R04178, EC 1.3.3.15). Catalysed by protoporphyrinogen/coproporphyrinogen III oxidase: Cagg_3367.
* 3-Hydroxy-L-kynurenine <=> 3-Hydroxyanthranilate. 3-Hydroxy-L-kynurenine + H2O <=> 3-Hydroxyanthranilate + L-Alanine (R02668, EC 3.7.1.3). Catalysed by kynureninase: Cagg_2100.
* Isopenicillin N <=> Penicillin N (R04147, EC 5.1.1.17). Catalysed by isopenicillin-N epimerase: Cagg_2502.
* Oxaloacetate <=> L-Aspartate. L-Aspartate + 2-Oxoglutarate <=> Oxaloacetate + L-Glutamate (R00355, EC 2.6.1.1). Catalysed by aspartate aminotransferase: Cagg_3038.
* N-Acetyl-L-citrulline <=> L-Citrulline. N-Acetyl-L-citrulline + H2O <=> Acetate + L-Citrulline (R09107, EC 3.5.1.16). Catalysed by acetylornithine deacetylase: Cagg_0025.
* Anthraniloyl-CoA <=> 2-Methylquinolin-4-ol. Anthraniloyl-CoA + 2 Malonyl-CoA <=> 2-Methylquinolin-4-ol + 3 CO2 + 3 CoA (R12049, EC 2.3.1.-). Catalysed by acyl carrier protein: Cagg_0284.
* Indoleglycerol phosphate <=> Indole. Indoleglycerol phosphate <=> Indole + D-Glyceraldehyde 3-phosphate (R02340, EC 4.2.1.20). Catalysed by tryptophan synthase alpha chain: Cagg_2808; tryptophan synthase beta chain: Cagg_3701; tryptophan synthase beta chain: Cagg_2123.
* 3-Methyl-2-oxobutanoic acid <=> 2-Dehydropantoate. 5,10-Methylenetetrahydrofolate + 3-Methyl-2-oxobutanoic acid + H2O <=> Tetrahydrofolate + 2-Dehydropantoate (R01226, EC 2.1.2.11). Catalysed by 3-methyl-2-oxobutanoate hydroxymethyltransferase: Cagg_2917.
* Nitrite <=> Nitric oxide. Nitric oxide + H2O + Ferricytochrome c <=> Nitrite + Ferrocytochrome c + H+ (R00783, EC 1.7.2.1). Catalysed by nitrite reductase (NO-forming): Cagg_1796.
* Nitrite <=> Nitric oxide. Nitric oxide + H2O + Oxidized azurin <=> Nitrite + Reduced azurin + H+ (R00785, EC 1.7.2.1). Catalysed by nitrite reductase (NO-forming): Cagg_1796.
* 7,8-Dihydroneopterin 3'-triphosphate <=> 6-Carboxy-5,6,7,8-tetrahydropterin. 7,8-Dihydroneopterin 3'-triphosphate + H2O <=> 6-Carboxy-5,6,7,8-tetrahydropterin + Acetaldehyde + Triphosphate (R09959, EC 4.1.2.50). Catalysed by 6-pyruvoyltetrahydropterin/6-carboxytetrahydropterin synthase: Cagg_0018, Cagg_1233, Cagg_1237.
* Acetate <=> Acetyl-CoA. ATP + Acetate + CoA <=> AMP + Diphosphate + Acetyl-CoA (R00235, EC 6.2.1.1). Catalysed by acetyl-CoA synthetase: Cagg_3789.
* 2-Aminomuconate semialdehyde <=> 2-Aminomuconate. 2-Aminomuconate semialdehyde + NAD+ + H2O <=> 2-Aminomuconate + H+ + NADH (R03889, EC 1.2.1.32). Catalysed by aminomuconate-semialdehyde/2-hydroxymuconate-6-semialdehyde dehydrogenase: Cagg_2038.
* 5,10-Methylenetetrahydrofolate <=> 5-Methyltetrahydrofolate. 5-Methyltetrahydrofolate + NAD+ <=> 5,10-Methylenetetrahydrofolate + NADH + H+ (R07168, EC 1.5.1.54). Catalysed by methylenetetrahydrofolate reductase (NADH): Cagg_1947.
* 2-Oxo-3-hydroxy-4-phosphobutanoate <=> O-Phospho-4-hydroxy-L-threonine. O-Phospho-4-hydroxy-L-threonine + 2-Oxoglutarate <=> 2-Oxo-3-hydroxy-4-phosphobutanoate + L-Glutamate (R05085, EC 2.6.1.52). Catalysed by phosphoserine aminotransferase: Cagg_2443.
* Pyridoxine phosphate <=> Pyridoxal phosphate. Pyridoxine phosphate + Oxygen <=> Hydrogen peroxide + Pyridoxal phosphate (R00278, EC 1.4.3.5). Catalysed by pyridoxamine 5'-phosphate oxidase: Cagg_0332.
* Thiamin monophosphate <=> Thiamine. Thiamin monophosphate + H2O <=> Thiamine + Orthophosphate (R02135, EC 3.1.3.100). Catalysed by ribosome biogenesis GTPase / thiamine phosphate phosphatase: Cagg_2327.
* Thiamine <=> Thiamin diphosphate. ATP + Thiamine <=> AMP + Thiamin diphosphate (R00619, EC 2.7.6.2). Catalysed by thiamine pyrophosphokinase: Cagg_0426.
* L-Tryptophan <=> Tryptamine. L-Tryptophan <=> Tryptamine + CO2 (R00685, EC 4.1.1.105, 4.1.1.28). Catalysed by aromatic-L-amino-acid/L-tryptophan decarboxylase: Cagg_1126.
* Maleamate <=> Maleic acid. Maleic acid + Ammonia <=> Maleamate + H2O (R03540, EC 3.5.1.107). Catalysed by maleamate amidohydrolase: Cagg_3089.
* L-Tyrosine <=> Tyramine. L-Tyrosine <=> Tyramine + CO2 (R00736, EC 4.1.1.28). Catalysed by aromatic-L-amino-acid/L-tryptophan decarboxylase: Cagg_1126.
* Ammonia <=> L-Glutamine. ATP + L-Glutamate + Ammonia <=> ADP + Orthophosphate + L-Glutamine (R00253, EC 6.3.1.2). Catalysed by glutamine synthetase: Cagg_0422, Cagg_1793, Cagg_2657.
* Very-long-chain acyl-CoA <=> Very-long-chain alpha-carboxyacyl-CoA. ATP + Very-long-chain acyl-CoA + HCO3- <=> ADP + Orthophosphate + Very-long-chain alpha-carboxyacyl-CoA (R13256, EC 6.4.1.-). Catalysed by acetyl-CoA/propionyl-CoA/long-chain acyl-CoA carboxylase, biotin carboxylase, biotin carboxyl carrier protein: Cagg_2537.
* (2R)-3-Sulfolactate <=> 3-Sulfopyruvate. (2R)-3-Sulfolactate + NAD+ <=> 3-Sulfopyruvate + NADH + H+ (R07136, EC 1.1.1.37). Catalysed by malate dehydrogenase: Cagg_2290.
* L-Arginine <=> L-Ornithine + Urea. L-Arginine + H2O <=> L-Ornithine + Urea (R00551, EC 3.5.3.1). Catalysed by arginase: Cagg_0907.
* (R)-Pantoate + beta-Alanine <=> Pantothenate. ATP + (R)-Pantoate + beta-Alanine <=> AMP + Diphosphate + Pantothenate (R02473, EC 6.3.2.1). Catalysed by pantoate--beta-alanine ligase: Cagg_2916.
* Propanoyl-CoA <=> Propenoyl-CoA. Electron-transferring flavoprotein + Propanoyl-CoA <=> Reduced electron-transferring flavoprotein + Propenoyl-CoA (R04432, EC 1.3.8.1). Catalysed by butyryl-CoA dehydrogenase: Cagg_0397.
* O-Phospho-L-homoserine <=> L-Threonine. O-Phospho-L-homoserine + H2O <=> L-Threonine + Orthophosphate (R01466, EC 4.2.3.1). Catalysed by threonine synthase: Cagg_1836.
* Acetoacetate <=> (R)-3-Hydroxybutanoate. (R)-3-Hydroxybutanoate + NAD+ <=> Acetoacetate + NADH + H+ (R01361, EC 1.1.1.30). Catalysed by 3-hydroxybutyrate dehydrogenase: Cagg_3770.
* UDP-glucose <=> Amylose. UDP-glucose + Amylose <=> UDP + Amylose (R00292, EC 2.4.1.11). Catalysed by glycogen synthase: Cagg_1401.
* Sarcosine <=> Glycine. Sarcosine + H2O + Oxygen <=> Glycine + Formaldehyde + Hydrogen peroxide (R00610, EC 1.5.3.1). Catalysed by sarcosine oxidase: Cagg_0304.
* D-Glucose 1-phosphate <=> CDP-glucose. CTP + D-Glucose 1-phosphate <=> Diphosphate + CDP-glucose (R00956, EC 2.7.7.33). Catalysed by glucose-1-phosphate cytidylyltransferase: Cagg_2148.
* CDP-3,6-dideoxy-D-glucose <=> CDP-3,6-dideoxy-D-mannose (R04266, EC 5.1.3.10). Catalysed by CDP-paratose 2-epimerase: Cagg_2762.
* L-Glutamate + L-Cysteine <=> gamma-L-Glutamyl-L-cysteine. ATP + L-Glutamate + L-Cysteine <=> ADP + Orthophosphate + gamma-L-Glutamyl-L-cysteine (R00894, EC 6.3.2.2). Catalysed by glutamate---cysteine ligase / carboxylate-amine ligase: Cagg_0203.
* Decaprenol phosphate + UDP-N-acetyl-D-glucosamine <=> GlcNAc-pyrophosphoryldecaprenol. UDP-N-acetyl-D-glucosamine + Decaprenol phosphate <=> UMP + GlcNAc-pyrophosphoryldecaprenol (R12075, EC 2.7.8.35). Catalysed by UDP-GlcNAc:undecaprenyl-phosphate/decaprenyl-phosphate GlcNAc-1-phosphate transferase: Cagg_3395.
* GlcNAc-pyrophosphoryldecaprenol + dTDP-L-rhamnose <=> Rhamnosyl-N-acetyl-glucosaminyl-decaprenyl diphosphate. dTDP-L-rhamnose + GlcNAc-pyrophosphoryldecaprenol <=> dTDP + Rhamnosyl-N-acetyl-glucosaminyl-decaprenyl diphosphate (R12077, EC 2.4.1.289). Catalysed by N-acetylglucosaminyl-diphospho-decaprenol L-rhamnosyltransferase: Cagg_0256.
* L-Arginine <=> Agmatine. L-Arginine <=> Agmatine + CO2 (R00566, EC 4.1.1.19). Catalysed by arginine decarboxylase: Cagg_1778.
* N-Acetylputrescine <=> N4-Acetylaminobutanal. N-Acetylputrescine + H2O + Oxygen <=> N4-Acetylaminobutanal + Ammonia + Hydrogen peroxide (R04025, EC 1.4.3.4). Catalysed by monoamine oxidase: Cagg_2535.
* gamma-L-Glutamylputrescine <=> gamma-Glutamyl-gamma-aminobutyraldehyde. gamma-L-Glutamylputrescine + H2O + Oxygen <=> gamma-Glutamyl-gamma-aminobutyraldehyde + Ammonia + Hydrogen peroxide (R07415, EC 1.4.3.-). Catalysed by gamma-glutamylputrescine oxidase: Cagg_0359.
* 5-Hydroxy-L-tryptophan <=> Serotonin. 5-Hydroxy-L-tryptophan <=> Serotonin + CO2 (R02701, EC 4.1.1.28). Catalysed by aromatic-L-amino-acid/L-tryptophan decarboxylase: Cagg_1126.
* 3,4-Dihydroxy-L-phenylalanine <=> Dopamine. 3,4-Dihydroxy-L-phenylalanine <=> Dopamine + CO2 (R02080, EC 4.1.1.28). Catalysed by aromatic-L-amino-acid/L-tryptophan decarboxylase: Cagg_1126.
* Sulfate <=> Adenylyl sulfate. ATP + Sulfate <=> Diphosphate + Adenylyl sulfate (R00529, EC 2.7.7.4). Catalysed by sulfate adenylyltransferase: Cagg_1550.
* (S)-1-Pyrroline-5-carboxylate <=> L-Proline. L-Proline + NAD+ <=> (S)-1-Pyrroline-5-carboxylate + NADH + H+ (R01248, EC 1.5.1.2). Catalysed by pyrroline-5-carboxylate reductase: Cagg_2947.
* delta-Carotene <=> alpha-Carotene (R06962, EC 5.5.1.19). Catalysed by lycopene beta-cyclase: Cagg_1563.
* Prephenate <=> 3-(4-Hydroxyphenyl)pyruvate. Prephenate + NAD+ <=> 3-(4-Hydroxyphenyl)pyruvate + CO2 + NADH + H+ (R01728, EC 1.3.1.12). Catalysed by prephenate dehydrogenase: Cagg_3803.
* alpha-D-Glucose 6-phosphate <=> D-Glucose 1-phosphate. D-Glucose 1-phosphate <=> alpha-D-Glucose 6-phosphate (R00959, EC 5.4.2.2). Catalysed by phosphomannomutase / phosphoglucomutase: Cagg_1993.
* L-Arogenate <=> L-Phenylalanine. L-Arogenate <=> L-Phenylalanine + H2O + CO2 (R00691, EC 4.2.1.51). Catalysed by prephenate dehydratase: Cagg_1244.
* L-Glutamate 5-semialdehyde <=> L-Glutamate. L-Glutamate 5-semialdehyde + NADP+ + H2O <=> L-Glutamate + NADPH + H+ (R13148, EC 1.2.1.88). Catalysed by 1-pyrroline-5-carboxylate dehydrogenase: Cagg_3333.
* UDP-6-sulfoquinovose + 1,2-Diacyl-sn-glycerol <=> Sulfoquinovosyldiacylglycerol. UDP-6-sulfoquinovose + 1,2-Diacyl-sn-glycerol <=> Sulfoquinovosyldiacylglycerol + UDP (R06867). Catalysed by sulfoquinovosyltransferase: Cagg_2161.
* GDP-4-dehydro-6-deoxy-D-mannose <=> GDP-L-fucose. GDP-L-fucose + NADP+ <=> GDP-4-dehydro-6-deoxy-D-mannose + NADPH + H+ (R05692, EC 1.1.1.271). Catalysed by GDP-L-fucose synthase: Cagg_1542.
* UDP-N-acetyl-alpha-D-glucosamine <=> UDP-N-acetyl-D-mannosamine (R00420, EC 5.1.3.14). Catalysed by UDP-N-acetylglucosamine 2-epimerase (non-hydrolysing): Cagg_0816.
* Hexadecanoic acid <=> Palmitoyl-CoA. ATP + Hexadecanoic acid + CoA <=> AMP + Palmitoyl-CoA + Diphosphate (R01280, EC 6.2.1.3). Catalysed by long-chain-fatty-acid---CoA ligase: Cagg_2424.
* Ubiquinone + NADH + H+ => Ubiquinol + NAD+. Ubiquinone + NADH + H+ + 4 H+ <=> Ubiquinol + NAD+ + 4 H+ (R11945, EC 7.1.1.2). Catalysed by NADH-quinone oxidoreductase subunit A: Cagg_1049, Cagg_1631; NADH-quinone oxidoreductase subunit B: Cagg_1048, Cagg_1630; NADH-quinone oxidoreductase subunit C: Cagg_1047, Cagg_1629; NADH-quinone oxidoreductase subunit D: Cagg_1046, Cagg_1628; NADH-quinone oxidoreductase subunit E: Cagg_1045; NADH-quinone oxidoreductase subunit F: Cagg_1044; NADH-quinone oxidoreductase subunit G: Cagg_1043; NADH-quinone oxidoreductase subunit H: Cagg_1042; NADH-quinone oxidoreductase subunit I: Cagg_1041, Cagg_1627; NADH-quinone oxidoreductase subunit J: Cagg_1040, Cagg_1625; NADH-quinone oxidoreductase subunit K: Cagg_1039, Cagg_1624; NADH-quinone oxidoreductase subunit L: Cagg_1038, Cagg_1623; NADH-quinone oxidoreductase subunit M: Cagg_0775, Cagg_1037, Cagg_1621, Cagg_1622; NADH-quinone oxidoreductase subunit N: Cagg_1036, Cagg_1620; bidirectional [NiFe] hydrogenase diaphorase subunit: Cagg_2480; bidirectional [NiFe] hydrogenase diaphorase subunit: Cagg_2479; bidirectional [NiFe] hydrogenase diaphorase subunit: Cagg_2478.
* D-Ribose 5-phosphate + D-Glyceraldehyde 3-phosphate + L-Glutamine <=> Pyridoxal phosphate. D-Ribose 5-phosphate + D-Glyceraldehyde 3-phosphate + L-Glutamine <=> Pyridoxal phosphate + L-Glutamate + 3 H2O + Orthophosphate (R10089, EC 4.3.3.6). Catalysed by pyridoxal 5'-phosphate synthase pdxS subunit: Cagg_2936; pyridoxal 5'-phosphate synthase pdxT subunit: Cagg_2937.
* 2-Oxoadipate <=> Glutaryl-CoA. 2-Oxoadipate + CoA + NAD+ <=> Glutaryl-CoA + CO2 + NADH + H+ (R01933, EC 1.2.1.-). Catalysed by dihydrolipoyl dehydrogenase: Cagg_1128; 2-oxoglutarate dehydrogenase E2 component (dihydrolipoamide succinyltransferase): Cagg_3722.
* 6-Deoxy-6-sulfo-D-fructose <=> 6-Deoxy-6-sulfo-D-fructose 1-phosphate. ATP + 6-Deoxy-6-sulfo-D-fructose <=> ADP + 6-Deoxy-6-sulfo-D-fructose 1-phosphate (R10970, EC 2.7.1.184). Catalysed by sulfofructose kinase: Cagg_2817.
* 3-Oxostearoyl-[acp] <=> (3R)-3-Hydroxyoctadecanoyl-[acyl-carrier protein]. 3-Oxostearoyl-[acp] + NADPH + H+ <=> (3R)-3-Hydroxyoctadecanoyl-[acyl-carrier protein] + NADP+ (R07763, EC 1.1.1.100). Catalysed by 3-oxoacyl-[acyl-carrier protein] reductase: Cagg_0812, Cagg_0904.
* (3R)-3-Hydroxyoctadecanoyl-[acyl-carrier protein] <=> (2E)-Octadecenoyl-[acp]. (3R)-3-Hydroxyoctadecanoyl-[acyl-carrier protein] <=> (2E)-Octadecenoyl-[acp] + H2O (R07764, EC 2.3.1.-, 4.2.1.-). Catalysed by 3-hydroxyacyl-[acyl-carrier-protein] dehydratase: Cagg_1905.
* (2E)-Octadecenoyl-[acp] <=> Octadecanoyl-[acyl-carrier protein]. (2E)-Octadecenoyl-[acp] + NADH + H+ <=> Octadecanoyl-[acyl-carrier protein] + NAD+ (R07765, EC 1.3.1.9). Catalysed by enoyl-[acyl-carrier protein] reductase I: Cagg_1033.
* Octanoic acid <=> [Lipoyl-carrier protein E2]-N6-octanoyl-L-lysine. ATP + Octanoic acid + Lipoyl-carrier protein E2 <=> [Lipoyl-carrier protein E2]-N6-octanoyl-L-lysine + AMP + Diphosphate (R12429, EC 6.3.1.20). Catalysed by lipoate---protein ligase: Cagg_0440.
* Retinol <=> Retinal. Retinol + NAD+ <=> Retinal + NADH + H+ (R02124, EC 1.1.1.1). Catalysed by alcohol dehydrogenase: Cagg_1718.
* CoA <=> Acyl-carrier protein. CoA + Apo-[acyl-carrier protein] <=> Adenosine 3',5'-bisphosphate + Acyl-carrier protein (R01625, EC 2.7.8.7). Catalysed by holo-[acyl-carrier protein] synthase: Cagg_3236.
* Acetoacetyl-CoA <=> Acetoacetate. ATP + Acetoacetate + CoA <=> AMP + Diphosphate + Acetoacetyl-CoA (R01357, EC 6.2.1.16). Catalysed by acetoacetyl-CoA synthetase: Cagg_0246.
* (R)-3-Hydroxybutanoyl-CoA <=> Poly-beta-hydroxybutyrate. n (R)-3-Hydroxybutanoyl-CoA <=> Poly-beta-hydroxybutyrate + n CoA (R04254, EC 2.3.1.304). Catalysed by poly[(R)-3-hydroxyalkanoate] polymerase subunit PhaC: Cagg_0629.
* 3-Oxopropanoate <=> beta-Alanine. beta-Alanine + 2-Oxoglutarate <=> 3-Oxopropanoate + L-Glutamate (R00908, EC 2.6.1.19). Catalysed by 4-aminobutyrate aminotransferase: Cagg_1464; 4-aminobutyrate aminotransferase / (S)-3-amino-2-methylpropionate transaminase / 5-aminovalerate transaminase: Cagg_0562.
* Propanoyl-CoA <=> 2-Methylacetoacetyl-CoA. Propanoyl-CoA + Acetyl-CoA <=> CoA + 2-Methylacetoacetyl-CoA (R00927, EC 2.3.1.16). Catalysed by acetyl-CoA acyltransferase: Cagg_0348.
* Propanoyl-CoA <=> Enzyme N6-(S-propyldihydrolipoyl)lysine. Propanoyl-CoA + Enzyme N6-(dihydrolipoyl)lysine <=> CoA + Enzyme N6-(S-propyldihydrolipoyl)lysine (R10998, EC 2.3.1.168). Catalysed by 2-oxoisovalerate dehydrogenase E2 component (dihydrolipoyl transacylase): Cagg_2097.
* L-Glutamate <=> L-Glutamine. L-Glutamine + H2O <=> L-Glutamate + Ammonia (R00256, EC 3.5.1.2, 6.3.5.5). Catalysed by carbamoyl-phosphate synthase large subunit: Cagg_2456; carbamoyl-phosphate synthase small subunit: Cagg_2643; phosphoribosylformylglycinamidine synthase subunit PurQ / glutaminase: Cagg_2863.
* L-Glutamate <=> D-Glutamate (R00260, EC 5.1.1.3). Catalysed by glutamate racemase: Cagg_3247.
* L-Glutamate <=> (S)-1-Pyrroline-5-carboxylate. (S)-1-Pyrroline-5-carboxylate + NAD+ + 2 H2O <=> L-Glutamate + NADH + H+ (R00707, EC 1.2.1.88). Catalysed by 1-pyrroline-5-carboxylate dehydrogenase: Cagg_3333.
* Glyoxylate <=> 2-Hydroxy-3-oxopropanoate. 2 Glyoxylate <=> 2-Hydroxy-3-oxopropanoate + CO2 (R00013, EC 4.1.1.47). Catalysed by tartronate-semialdehyde synthase: Cagg_3455.
* (4R)-4-Hydroxy-2-oxoglutarate <=> L-erythro-4-Hydroxyglutamate. L-erythro-4-Hydroxyglutamate + 2-Oxoglutarate <=> (4R)-4-Hydroxy-2-oxoglutarate + L-Glutamate (R05052, EC 2.6.1.1). Catalysed by aspartate aminotransferase: Cagg_3038.
* L-erythro-4-Hydroxyglutamate <=> L-1-Pyrroline-3-hydroxy-5-carboxylate. L-1-Pyrroline-3-hydroxy-5-carboxylate + NAD+ + 2 H2O <=> L-erythro-4-Hydroxyglutamate + NADH + H+ (R04444, EC 1.2.1.88). Catalysed by 1-pyrroline-5-carboxylate dehydrogenase: Cagg_3333.
* L-erythro-4-Hydroxyglutamate <=> L-1-Pyrroline-3-hydroxy-5-carboxylate. L-1-Pyrroline-3-hydroxy-5-carboxylate + NADP+ + 2 H2O <=> L-erythro-4-Hydroxyglutamate + NADPH + H+ (R04445, EC 1.2.1.88). Catalysed by 1-pyrroline-5-carboxylate dehydrogenase: Cagg_3333.
* L-erythro-4-Hydroxyglutamate <=> L-4-Hydroxyglutamate semialdehyde. L-erythro-4-Hydroxyglutamate + NADH + H+ <=> L-4-Hydroxyglutamate semialdehyde + NAD+ + H2O (R05051, EC 1.2.1.88). Catalysed by 1-pyrroline-5-carboxylate dehydrogenase: Cagg_3333.
* Glyoxylate <=> Glycolate. Glycolate + Acceptor <=> Glyoxylate + Reduced acceptor (R00476, EC 1.1.99.14). Catalysed by glycolate dehydrogenase FAD-linked subunit: Cagg_1531, Cagg_1893; glycolate dehydrogenase FAD-binding subunit: Cagg_1530, Cagg_1892; glycolate dehydrogenase iron-sulfur subunit: Cagg_1528.
* Hydroxypyruvate <=> 2-Hydroxy-3-oxopropanoate (R01394, EC 5.3.1.22). Catalysed by hydroxypyruvate isomerase: Cagg_1301, Cagg_3457.
* Glycine <=> L-2-Amino-3-oxobutanoic acid. Acetyl-CoA + Glycine <=> CoA + L-2-Amino-3-oxobutanoic acid (R00371, EC 2.3.1.29). Catalysed by glycine C-acetyltransferase: Cagg_0385.
* Glycine <=> L-Threonine. L-Threonine <=> Glycine + Acetaldehyde (R00751, EC 4.1.2.48). Catalysed by threonine aldolase: Cagg_1282.
* Acetate <=> Acetyl-CoA. ATP + Acetate + CoA <=> ADP + Acetyl-CoA + Orthophosphate (R00229, EC 6.2.1.13). Catalysed by acetate---CoA ligase (ADP-forming): Cagg_3834.
* Acetate <=> Acetyl adenylate. ATP + Acetate <=> Diphosphate + Acetyl adenylate (R00316, EC 6.2.1.1). Catalysed by acetyl-CoA synthetase: Cagg_3789.
* Acetyl adenylate <=> Acetyl-CoA. Acetyl adenylate + CoA <=> AMP + Acetyl-CoA (R00236, EC 6.2.1.1). Catalysed by acetyl-CoA synthetase: Cagg_3789.
* Methylphosphonate <=> alpha-D-Ribose 1-methylphosphonate 5-triphosphate. ATP + Methylphosphonate <=> alpha-D-Ribose 1-methylphosphonate 5-triphosphate + Adenine (R10185, EC 2.7.8.37). Catalysed by alpha-D-ribose 1-methylphosphonate 5-triphosphate synthase subunit PhnL: Cagg_3507; alpha-D-ribose 1-methylphosphonate 5-triphosphate synthase subunit PhnI: Cagg_3510; alpha-D-ribose 1-methylphosphonate 5-triphosphate synthase subunit PhnH: Cagg_3511; alpha-D-ribose 1-methylphosphonate 5-triphosphate synthase subunit PhnG: Cagg_3513.
* alpha-D-Ribose 1-methylphosphonate 5-triphosphate <=> alpha-D-Ribose 1-methylphosphonate 5-phosphate. alpha-D-Ribose 1-methylphosphonate 5-triphosphate + H2O <=> alpha-D-Ribose 1-methylphosphonate 5-phosphate + Diphosphate (R10186, EC 3.6.1.63). Catalysed by alpha-D-ribose 1-methylphosphonate 5-triphosphate diphosphatase: Cagg_3506.
* alpha-D-Ribose 1-methylphosphonate 5-phosphate <=> alpha-D-Ribose 1,2-cyclic phosphate 5-phosphate. alpha-D-Ribose 1-methylphosphonate 5-phosphate + S-Adenosyl-L-methionine + Reduced acceptor <=> alpha-D-Ribose 1,2-cyclic phosphate 5-phosphate + Methane + L-Methionine + 5'-Deoxyadenosine + Acceptor (R10204, EC 4.7.1.1). Catalysed by alpha-D-ribose 1-methylphosphonate 5-phosphate C-P lyase: Cagg_3509.
* alpha-D-Ribose 1,2-cyclic phosphate 5-phosphate <=> D-Ribose 1,5-bisphosphate. alpha-D-Ribose 1,2-cyclic phosphate 5-phosphate + H2O <=> D-Ribose 1,5-bisphosphate (R10205, EC 3.1.4.55). Catalysed by phosphoribosyl 1,2-cyclic phosphate phosphodiesterase: Cagg_2010.
* Pyruvate <=> (R)-Lactate. (R)-Lactate + 2 Ferricytochrome c <=> Pyruvate + 2 Ferrocytochrome c + 2 H+ (R00197, EC 1.1.2.4). Catalysed by D-lactate dehydrogenase (cytochrome): Cagg_1529.
* Acetyl phosphate <=> Acetate. Acetyl phosphate + H2O <=> Acetate + Orthophosphate (R00317, EC 3.6.1.7). Catalysed by acylphosphatase: Cagg_0770.
* Pyruvate <=> (S)-Lactate. (S)-Lactate + NAD+ <=> Pyruvate + NADH + H+ (R00703, EC 1.1.1.27). Catalysed by L-lactate dehydrogenase: Cagg_2397.
* L-Cysteate <=> 3-Sulfopyruvate. L-Cysteate + 2-Oxoglutarate <=> 3-Sulfopyruvate + L-Glutamate (R02433, EC 2.6.1.1). Catalysed by aspartate aminotransferase: Cagg_3038.
* D-Alanine <=> D-Alanyl-D-alanine. ATP + 2 D-Alanine <=> ADP + Orthophosphate + D-Alanyl-D-alanine (R01150, EC 6.3.2.4). Catalysed by D-alanine-D-alanine ligase: Cagg_2856.
* Pyruvate <=> Mercaptopyruvate. Mercaptopyruvate + Thioredoxin <=> Hydrogen sulfide + Pyruvate + Thioredoxin disulfide (R03105, EC 2.8.1.2). Catalysed by thiosulfate/3-mercaptopyruvate sulfurtransferase: Cagg_0954.
* 3-Sulfinylpyruvate <=> 3-Sulfino-L-alanine. 3-Sulfino-L-alanine + 2-Oxoglutarate <=> 3-Sulfinylpyruvate + L-Glutamate (R02619, EC 2.6.1.1). Catalysed by aspartate aminotransferase: Cagg_3038.
* L-Cysteine + [Enzyme]-cysteine <=> [Enzyme]-S-sulfanylcysteine. [Enzyme]-cysteine + L-Cysteine <=> [Enzyme]-S-sulfanylcysteine + L-Alanine (R07460, EC 2.8.1.7). Catalysed by cysteine desulfurase: Cagg_1939.
* Mercaptopyruvate <=> L-Cysteine. L-Cysteine + 2-Oxoglutarate <=> Mercaptopyruvate + Glutamate (R00896, EC 2.6.1.1). Catalysed by aspartate aminotransferase: Cagg_3038.
* Phosphoenolpyruvate <=> Pyruvate. Nucleoside triphosphate + Pyruvate <=> NDP + Phosphoenolpyruvate (R02320, EC 2.7.1.40). Catalysed by pyruvate kinase: Cagg_0312.
* Phosphoenolpyruvate <=> Enolpyruvoyl-2-diphospho-5'-guanosine. Phosphoenolpyruvate + GTP <=> Enolpyruvoyl-2-diphospho-5'-guanosine + Diphosphate (R12646, EC 2.7.7.105). Catalysed by 2-phospho-L-lactate/phosphoenolpyruvate guanylyltransferase: Cagg_0666.
* Enolpyruvoyl-2-diphospho-5'-guanosine <=> Dehydro coenzyme F420-0. Enolpyruvoyl-2-diphospho-5'-guanosine + 7,8-Didemethyl-8-hydroxy-5-deazariboflavin <=> GMP + Dehydro coenzyme F420-0 (R12648, EC 2.7.8.28). Catalysed by LPPG:FO 2-phospho-L-lactate transferase: Cagg_0665.
* Oxaloacetate <=> L-Aspartate. L-Aspartate + H2O + Oxygen <=> Oxaloacetate + Ammonia + Hydrogen peroxide (R00357, EC 1.4.3.16). Catalysed by L-aspartate oxidase: Cagg_1773.
* Oxaloacetate <=> Pyruvate. Oxaloacetate + 2 Sodium cation <=> Pyruvate + CO2 + 2 Sodium cation (R12212, EC 7.2.4.2). Catalysed by carboxybiotin decarboxylase: Cagg_0382, Cagg_0996.
* Glyoxylate <=> Glycolate. Glycolate + NAD+ <=> Glyoxylate + NADH + H+ (R00717, EC 1.1.1.26). Catalysed by glyoxylate reductase: Cagg_2722.
* 2-Oxoglutarate <=> Succinyl-CoA. 2-Oxoglutarate + CoA + NAD+ <=> Succinyl-CoA + CO2 + NADH + H+ (R08549, EC 1.2.1.105). Catalysed by 2-oxoglutarate dehydrogenase E1 component: Cagg_3723; dihydrolipoyl dehydrogenase: Cagg_1128; 2-oxoglutarate dehydrogenase E2 component (dihydrolipoamide succinyltransferase): Cagg_3722.
* D-Glutamate <=> D-Glutamine. D-Glutamine + H2O <=> D-Glutamate + Ammonia (R01579, EC 3.5.1.2). Catalysed by phosphoribosylformylglycinamidine synthase subunit PurQ / glutaminase: Cagg_2863.
* (3S)-Citramalyl-CoA <=> (S)-2-Methylmalate. Succinyl-CoA + (S)-2-Methylmalate <=> Succinate + (3S)-Citramalyl-CoA (R03154, EC 2.8.3.22). Catalysed by succinyl-CoA:(S)-malate CoA-transferase subunit A: Cagg_1331; succinyl-CoA:(S)-malate CoA-transferase subunit B: Cagg_1330.
* Succinate semialdehyde <=> 2,4-Dihydroxyhept-2-enedioate. Succinate semialdehyde + Pyruvate <=> 2,4-Dihydroxyhept-2-enedioate (R01647, EC 4.1.2.52). Catalysed by 4-hydroxy-2-oxoheptanedioate aldolase: Cagg_1797.
* 2-Hydroxy-6-oxoocta-2,4,7-trienoate <=> 3-Vinylcatechol. 3-Vinylcatechol + Oxygen <=> 2-Hydroxy-6-oxoocta-2,4,7-trienoate (R05404, EC 1.13.11.2). Catalysed by catechol 2,3-dioxygenase: Cagg_0614.
* 2-Methylpropanoyl-CoA <=> 2-Methylprop-2-enoyl-CoA. 2-Methylpropanoyl-CoA + Acceptor <=> 2-Methylprop-2-enoyl-CoA + Reduced acceptor (R02661, EC 1.3.8.1). Catalysed by butyryl-CoA dehydrogenase: Cagg_0397.
* 2-Methylprop-2-enoyl-CoA <=> (S)-3-Hydroxyisobutyryl-CoA. 2-Methylprop-2-enoyl-CoA + H2O <=> (S)-3-Hydroxyisobutyryl-CoA (R04224, EC 4.2.1.17). Catalysed by enoyl-CoA hydratase: Cagg_1174.
* (S)-Methylmalonate semialdehyde <=> L-3-Aminoisobutanoate. L-3-Aminoisobutanoate + 2-Oxoglutarate <=> (S)-Methylmalonate semialdehyde + L-Glutamate (R04188, EC 2.6.1.22). Catalysed by 4-aminobutyrate aminotransferase / (S)-3-amino-2-methylpropionate transaminase / 5-aminovalerate transaminase: Cagg_0562.
* 2-Methylpropanoyl-CoA <=> [Dihydrolipoyllysine-residue (2-methylpropanoyl)transferase] S-(2-methylpropanoyl)dihydrolipoyllysine. 2-Methylpropanoyl-CoA + Enzyme N6-(dihydrolipoyl)lysine <=> CoA + [Dihydrolipoyllysine-residue (2-methylpropanoyl)transferase] S-(2-methylpropanoyl)dihydrolipoyllysine (R02662, EC 2.3.1.168). Catalysed by 2-oxoisovalerate dehydrogenase E2 component (dihydrolipoyl transacylase): Cagg_2097.
* Phenylpyruvate <=> 2-Hydroxyphenylacetate. Phenylpyruvate + Oxygen <=> 2-Hydroxyphenylacetate + CO2 (R01372, EC 1.13.11.27). Catalysed by 4-hydroxyphenylpyruvate dioxygenase: Cagg_2744.
* 2-Phenylacetamide <=> Phenylacetic acid. 2-Phenylacetamide + H2O <=> Phenylacetic acid + Ammonia (R02540, EC 3.5.1.4). Catalysed by amidase: Cagg_3400.
* L-Phenylalanine <=> Phenethylamine. L-Phenylalanine <=> Phenethylamine + CO2 (R00699, EC 4.1.1.28). Catalysed by aromatic-L-amino-acid/L-tryptophan decarboxylase: Cagg_1126.
* L-Phenylalanine <=> L-Tyrosine. Tetrahydrobiopterin + L-Phenylalanine + Oxygen <=> Dihydrobiopterin + L-Tyrosine + H2O (R01795, EC 1.14.16.1). Catalysed by phenylalanine-4-hydroxylase: Cagg_0605.
* 4-Hydroxyphenylacetate <=> 3,4-Dihydroxyphenylacetate. 4-Hydroxyphenylacetate + Oxygen + NADH + H+ <=> 3,4-Dihydroxyphenylacetate + NAD+ + H2O (R02698, EC 1.14.14.9). Catalysed by 4-hydroxyphenylacetate 3-monooxygenase: Cagg_2030.
* Mandelonitrile <=> Prunasin. Prunasin + H2O <=> Mandelonitrile + D-Glucose (R02558, EC 3.2.1.21). Catalysed by beta-glucosidase: Cagg_1689; beta-glucosidase: Cagg_2781.
* Prunasin <=> Amygdalin. Prunasin + D-Glucose <=> Amygdalin + H2O (R02985, EC 3.2.1.21). Catalysed by beta-glucosidase: Cagg_1689; beta-glucosidase: Cagg_2781.

This pathway is Metabolic pathways - Chloroflexus aggregans.
KEGG pathway cag01100
